One subsystem of ARA (lmarmiesse/TIMViz), a genome-scale metabolic model of Arabidopsis thaliana: 3 reactions and 3 genes.

1. 1.3.1.2-RXN
   H+ + uracil + NADPH -> 5,6-dihydrouracil + NADP+  (cytosol)
   Genes: PYD1

2. DIHYDROPYRIMIDINASE-RXN, EC 3.5.2.2
   5,6-dihydrouracil + H2O -> H+ + 3-ureidopropionate  (cytosol)
   Genes: PYD2

3. BETA-UREIDOPROPIONASE-RXN, EC 3.5.1.6
   H+ + H2O + 3-ureidopropionate -> ammonia + β-alanine + CO2  (cytosol)
   Genes: BETA-UP

Subsystem: uracil degradation II (reductive)